Lactobacillus rhamnosus L31 (Tjmoutinho/Lactobacillus): Purine metabolism
Organism: Lacticaseibacillus rhamnosus
52 reactions and 39 genes.
The model file names no subsystems; reactions are grouped by the subsystem or pathway that their identifiers have in BiGG, VMH, KEGG or MetaCyc, so a group may be only a fragment of its pathway.

1. ATP phosphohydrolase (protein-secreting) (rxn00062_c), EC 3.6.1.15, 3.6.1.3, 3.6.1.5
   H2O + ATP -> ADP + Phosphate + H+  (cytosol)
   Genes: 1390386_._3_._peg_._1122 or 1390386_._3_._peg_._1771

2. guanosine-3',5'-bis(diphosphate) 3'-diphosphohydrolase (rxn00242_c), EC 3.1.7.2
   H2O + Guanosine 3',5'-bis(diphosphate) -> PPi + GDP  (cytosol)
   Genes: 1390386_._3_._peg_._735

3. ATP:AMP phosphotransferase (rxn00097_c), EC 2.7.4.3
   ATP + AMP + H+ <-> 2 ADP  (cytosol)
   Genes: 1390386_._3_._peg_._1619

4. 2'-Deoxyguanosine 5'-triphosphate:oxydized-thioredoxin 2'-oxidoreductase (rxn05234_c), EC 1.17.4.2
   GTP + trdrd -> H2O + dGTP + trdox  (cytosol)
   Genes: 1390386_._3_._peg_._2217

5. ATP:dGDP phosphotransferase (rxn01353_c), EC 2.7.4.6
   ATP + dGDP <-> ADP + dGTP  (cytosol)
   Genes: 1390386_._3_._peg_._2758

6. ATP:deoxyguanosine 5'-phosphotransferase (rxn01444_c), EC 2.7.1.113
   ATP + Deoxyguanosine <-> ADP + H+ + dGMP  (cytosol)
   Genes: (1390386_._3_._peg_._408 and 1390386_._3_._peg_._408) or 1390386_._3_._peg_._408

7. ATP:(d)GMP phosphotransferase (rxn01509_c), EC 2.7.4.12, 2.7.4.8
   ATP + H+ + dGMP <-> ADP + dGDP  (cytosol)
   Genes: 1390386_._3_._peg_._825 or 1390386_._3_._peg_._825

8. 5-phosphoribosylamine:diphosphate phospho-alpha-D-ribosyltransferase (glutamate-amidating) (rxn00790_c), EC 2.4.2.14
   H2O + L-Glutamine + PRPP -> PPi + L-Glutamate + H+ + 5-Phosphoribosylamine  (cytosol)
   Genes: 1390386_._3_._peg_._957 or 1390386_._3_._peg_._2163

9. 5-Phospho-D-ribosylamine:glycine ligase (ADP-forming) (rxn02895_c), EC 6.3.4.13
   ATP + Glycine + 5-Phosphoribosylamine -> ADP + Phosphate + H+ + GAR  (cytosol)
   Genes: 1390386_._3_._peg_._953

10. 10-Formyltetrahydrofolate:5'-phosphoribosylglycinamide formyltransferase (rxn03004_c), EC 2.1.2.2
   10-Formyltetrahydrofolate + GAR <-> H+ + Tetrahydrofolate + N-Formyl-GAR  (cytosol)
   Genes: 1390386_._3_._peg_._955 or 1390386_._3_._peg_._955

11. 10-Formyltetrahydrofolate:5'-phosphoribosyl-5-amino-4-imidazolecarboxamide formyltransferase (rxn03137_c), EC 2.1.2.3
   10-Formyltetrahydrofolate + AICAR <-> Tetrahydrofolate + FAICAR  (cytosol)
   Genes: 1390386_._3_._peg_._954 and 1390386_._3_._peg_._954

12. IMP 1,2-hydrolase (decyclizing) (rxn00832_c), EC 2.1.2.3, 3.5.4.10
   H2O + IMP <-> FAICAR  (cytosol)
   Genes: 1390386_._3_._peg_._954 and 1390386_._3_._peg_._954

13. 5'-Phosphoribosylformylglycinamide:L-glutamine amido-ligase (ADP-forming) (rxn03084_c), EC 6.3.5.3
   H2O + ATP + L-Glutamine + N-Formyl-GAR -> ADP + Phosphate + L-Glutamate + H+ + 5'-Phosphoribosylformylglycinamidine  (cytosol)
   Genes: 1390386_._3_._peg_._958 and 1390386_._3_._peg_._959 and 1390386_._3_._peg_._960

14. 2-(Formamido)-N1-(5-phosphoribosyl)acetamidine cyclo-ligase (ADP-forming) (rxn02937_c), EC 6.3.3.1
   ATP + 5'-Phosphoribosylformylglycinamidine <-> ADP + Phosphate + H+ + AIR  (cytosol)
   Genes: 1390386_._3_._peg_._956 or 1390386_._3_._peg_._956

15. ATP:GDP phosphotransferase (rxn00237_c), EC 2.7.4.6
   ATP + GDP <-> ADP + GTP  (cytosol)
   Genes: 1390386_._3_._peg_._2758

16. guanosine:phosphate alpha-D-ribosyltransferase (rxn01548_c), EC 2.4.2.1, 2.4.2.15
   Phosphate + Guanosine <-> Guanine + Ribose 1-phosphate  (cytosol)
   Genes: 1390386_._3_._peg_._2373

17. GMP:diphosphate 5-phospho-alpha-D-ribosyltransferase (rxn00915_c), EC 2.4.2.22, 2.4.2.7, 2.4.2.8
   PRPP + Guanine -> PPi + H+ + GMP  (cytosol)
   Genes: 1390386_._3_._peg_._1664

18. inosine-5'-phosphate:NADP+ oxidoreductase (aminating) (rxn00837_c), EC 1.6.6.8, 1.7.1.7
   NADPH + 2 H+ + GMP -> NADP + NH3 + IMP  (cytosol)
   Genes: 1390386_._3_._peg_._93

19. IMP:L-aspartate ligase (GDP-forming) (rxn00838_c), EC 6.3.4.4
   GTP + L-Aspartate + IMP -> Phosphate + GDP + 2 H+ + Adenylosuccinate  (cytosol)
   Genes: 1390386_._3_._peg_._2212

20. N6-(1,2-dicarboxyethyl)AMP AMP-lyase (fumarate-forming) (rxn00800_c), EC 4.3.2.2
   Adenylosuccinate <-> AMP + Fumarate  (cytosol)
   Genes: 1390386_._3_._peg_._326 or 1390386_._3_._peg_._326

21. 1-(5'-Phosphoribosyl)-5-amino-4-(N-succinocarboxamide)-imidazole AMP-lyase (rxn03136_c), EC 4.3.2.2
   SAICAR <-> H+ + Fumarate + AICAR  (cytosol)
   Genes: 1390386_._3_._peg_._326 or 1390386_._3_._peg_._326

22. IMP:NAD+ oxidoreductase (rxn00834_c), EC 1.1.1.205
   H2O + NAD + IMP <-> NADH + H+ + XMP  (cytosol)
   Genes: 1390386_._3_._peg_._2311

23. ATP:GMP phosphotransferase (rxn00239_c), EC 2.7.4.8
   ATP + H+ + GMP <-> ADP + GDP  (cytosol)
   Genes: 1390386_._3_._peg_._825 or 1390386_._3_._peg_._825

24. Deoxyguanosine:orthophosphate ribosyltransferase (rxn01446_c), EC 2.4.2.1, 2.4.2.4
   Phosphate + Deoxyguanosine <-> Guanine + deoxyribose-1-phosphate  (cytosol)
   Genes: 1390386_._3_._peg_._2373

25. Guanine aminohydrolase (rxn01225_c), EC 3.5.4.3
   H2O + H+ + Guanine -> NH3 + XAN  (cytosol)
   Genes: 1390386_._3_._peg_._341 or 1390386_._3_._peg_._1352

26. XMP:pyrophosphate phosphoribosyltransferase (rxn01544_c), EC 2.4.2.22, 2.4.2.8
   PRPP + XAN -> PPi + H+ + XMP  (cytosol)
   Genes: 1390386_._3_._peg_._1664 or 1390386_._3_._peg_._323

27. Xanthosine:orthophosphate ribosyltransferase (rxn01649_c), EC 2.4.2.-, 2.4.2.1
   Phosphate + Xanthosine <-> XAN + Ribose 1-phosphate  (cytosol)
   Genes: 1390386_._3_._peg_._2373

28. inosine:phosphate alpha-D-ribosyltransferase (rxn01358_c), EC 2.4.2.1, 2.4.2.15
   Phosphate + Inosine <-> HYXN + Ribose 1-phosphate  (cytosol)
   Genes: 1390386_._3_._peg_._2373

29. IMP:diphosphate phospho-D-ribosyltransferase (rxn00836_c), EC 2.4.2.8
   PRPP + HYXN -> PPi + H+ + IMP  (cytosol)
   Genes: 1390386_._3_._peg_._1664

30. Deoxyinosine:orthophosphate ribosyltransferase (rxn01985_c), EC 2.4.2.1, 2.4.2.4
   Phosphate + Deoxyinosine <-> HYXN + deoxyribose-1-phosphate  (cytosol)
   Genes: 1390386_._3_._peg_._2373

31. Deoxyadenosine:orthophosphate ribosyltransferase (rxn01859_c), EC 2.4.2.1
   Phosphate + Deoxyadenosine <-> Adenine + deoxyribose-1-phosphate  (cytosol)
   Genes: 1390386_._3_._peg_._2373

32. AMP:diphosphate phospho-D-ribosyltransferase (rxn00139_c), EC 2.4.2.7, 2.4.2.8
   PRPP + Adenine -> PPi + AMP + H+  (cytosol)
   Genes: 1390386_._3_._peg_._751

33. Adenosine:phosphate alpha-D-ribosyltransferase (rxn01138_c), EC 2.4.2.1
   Phosphate + Adenosine <-> Adenine + Ribose 1-phosphate  (cytosol)
   Genes: 1390386_._3_._peg_._2373

34. urate-3-ribonucleoside:phosphate D-ribosyltransferase (rxn06205_c), EC 2.4.2.16
   Phosphate + Urate-3-ribonucleoside <-> Urate + Ribose 1-phosphate  (cytosol)
   Genes: 1390386_._3_._peg_._1351

35. 1-(5-Phosphoribosyl)-5-amino-4-carboxyimidazole:L-aspartate ligase (ADP-forming) (rxn03147_c), EC 6.3.2.6
   ATP + L-Aspartate + 5'-Phosphoribosyl-4-carboxy-5-aminoimidazole -> ADP + Phosphate + H+ + SAICAR  (cytosol)
   Genes: 1390386_._3_._peg_._961 or 1390386_._3_._peg_._956

36. ATP:IDP phosphotransferase (rxn00515_c), EC 2.7.4.6
   ATP + IDP <-> ADP + ITP  (cytosol)
   Genes: 1390386_._3_._peg_._2758

37. ADPribose ribophosphohydrolase (rxn00775_c), EC 3.6.1.-, 3.6.1.13, 3.6.1.21
   H2O + ADPribose -> AMP + 2 H+ + ribose-5-phosphate  (cytosol)
   Genes: 1390386_._3_._peg_._494 or 1390386_._3_._peg_._644

38. ATP:deoxyadenosine 5'-phosphotransferase (rxn01508_c), EC 2.7.1.76
   ATP + Deoxyadenosine <-> ADP + H+ + dAMP  (cytosol)
   Genes: 1390386_._3_._peg_._408 and 1390386_._3_._peg_._408

39. ATP:dAMP phosphotransferase (rxn01127_c), EC 2.7.4.11, 2.7.4.3
   ATP + H+ + dAMP <-> ADP + dADP  (cytosol)
   Genes: 1390386_._3_._peg_._1619

40. ATP:dADP phosphotransferase (rxn00839_c), EC 2.7.4.6
   ATP + dADP <-> ADP + dATP  (cytosol)
   Genes: 1390386_._3_._peg_._2758

41. 2'-Deoxyadenosine 5'-diphosphate:oxidized-thioredoxin 2'-oxidoreductase (rxn05231_c), EC 1.17.4.1
   ADP + trdrd -> H2O + dADP + trdox  (cytosol)
   Genes: 1390386_._3_._peg_._2769 and 1390386_._3_._peg_._669 and 1390386_._3_._peg_._670

42. ATP:GTP 3'-diphosphotransferase (rxn00303_c), EC 2.7.6.5
   ATP + GTP <-> AMP + 2 H+ + Guanosine 5'-triphosphate,3'-diphosphate  (cytosol)
   Genes: 1390386_._3_._peg_._735 or 1390386_._3_._peg_._84

43. ATP diphosphate-lyase (cyclizing; 3',5'-cyclic-AMP-forming) (rxn00065_c), EC 4.6.1.1
   ATP -> PPi + H+ + cAMP  (cytosol)
   Genes: 1390386_._3_._peg_._83 or 1390386_._3_._peg_._83

44. 2',3'-Cyclic AMP 3'-nucleotidohydrolase (rxn02521_c), EC 3.1.4.16
   H2O + 2',3'-Cyclic AMP -> H+ + 3'-AMP  (cytosol)
   Genes: 1390386_._3_._peg_._564

45. 2',3'-Cyclic GMP 3'-nucleotidohydrolase (rxn03483_c), EC 3.1.4.16
   H2O + 2',3'-Cyclic GMP -> H+ + Gp  (cytosol)
   Genes: 1390386_._3_._peg_._564

46. ATP:adenosine 5'-phosphotransferase (rxn00134_c), EC 2.7.1.20, 2.7.1.74
   ATP + Adenosine <-> ADP + AMP + H+  (cytosol)
   Genes: 1390386_._3_._peg_._904

47. 2'-Deoxyguanosine 5'-diphosphate:oxidized-thioredoxin 2'-oxidoreductase (rxn05233_c), EC 1.17.4.1
   GDP + trdrd -> H2O + dGDP + trdox  (cytosol)
   Genes: 1390386_._3_._peg_._2769 and 1390386_._3_._peg_._669 and 1390386_._3_._peg_._670

48. 5-Hydroxyisourate amidohydrolase (rxn04453_c), EC 3.5.2.17
   H2O + 5-Hydroxyisourate -> H+ + 5-Hydroxy-2-oxo-4-ureido-2,5-dihydro-1H-imidazole-5-carboxylate  (cytosol)
   Genes: 1390386_._3_._peg_._655

49. rxn04457 (rxn04457_c)
   5-Hydroxy-2-oxo-4-ureido-2,5-dihydro-1H-imidazole-5-carboxylate -> CO2 + (R)-Allantoin  (cytosol)

50. Deoxyadenosine aminohydrolase (rxn01858_c), EC 3.5.4.4
   H2O + H+ + Deoxyadenosine -> NH3 + Deoxyinosine  (cytosol)
   Genes: 1390386_._3_._peg_._1352

51. Adenosine aminohydrolase (rxn01137_c), EC 3.5.4.4
   H2O + H+ + Adenosine -> NH3 + Inosine  (cytosol)
   Genes: 1390386_._3_._peg_._1352

52. 2'-Deoxyadenosine 5'-triphosphate:oxydized-thioredoxin 2'-oxidoreductase (rxn05232_c), EC 1.17.4.2
   ATP + trdrd -> H2O + dATP + trdox  (cytosol)
   Genes: 1390386_._3_._peg_._2217